Pathway: Nucleotide metabolism - Shewanella litorisediminis
KEGG pathway slit01232
Organism: Shewanella litorisediminis (Prokaryotes > Bacteria > other Gammaproteobacteria > Shewanella)
The steps and any description are KEGG's general ones. This genome's genes are matched to them by orthology.
Class: Pathway map

Deoxyribonucleotide biosynthesis, ADP/GDP/CDP/UDP => dATP/dGTP/dCTP/dUTP (module M00053, complete in this genome):
Step 1: ADP => dADP. dADP + Thioredoxin disulfide + H2O <=> Thioredoxin + ADP (R02017, EC 1.17.4.1). Catalysed by ribonucleoside-diphosphate reductase alpha chain: nrdA (JQC75_08615); ribonucleoside-diphosphate reductase beta chain: nrdB (JQC75_08610).
Step 2: dADP <=> dATP. ATP + dADP <=> ADP + dATP (R01137, EC 2.7.4.6). Catalysed by nucleoside-diphosphate kinase: ndk (JQC75_06420).
Step 3: New starting compound: GDP => dGDP. dGDP + Thioredoxin disulfide + H2O <=> GDP + Thioredoxin (R02019, EC 1.17.4.1). Catalysed by ribonucleoside-diphosphate reductase alpha chain: nrdA; ribonucleoside-diphosphate reductase beta chain: nrdB.
Step 4: dGDP <=> dGTP. ATP + dGDP <=> ADP + dGTP (R01857, EC 2.7.4.6). Catalysed by nucleoside-diphosphate kinase: ndk.
Step 5: New starting compound: CDP => dCDP. dCDP + Thioredoxin disulfide + H2O <=> Thioredoxin + CDP (R02024, EC 1.17.4.1). Catalysed by ribonucleoside-diphosphate reductase alpha chain: nrdA; ribonucleoside-diphosphate reductase beta chain: nrdB.
Step 6: dCDP <=> dCTP. ATP + dCDP <=> ADP + dCTP (R02326, EC 2.7.4.6). Catalysed by nucleoside-diphosphate kinase: ndk.
Step 7: New starting compound: UDP <=> dUDP. dUDP + Thioredoxin disulfide + H2O <=> Thioredoxin + UDP (R02018, EC 1.17.4.1). Catalysed by ribonucleoside-diphosphate reductase alpha chain: nrdA; ribonucleoside-diphosphate reductase beta chain: nrdB.
Step 8: dUDP <=> dUTP. ATP + dUDP <=> ADP + dUTP (R02331, EC 2.7.4.6). Catalysed by nucleoside-diphosphate kinase: ndk.

Pyrimidine deoxyribonucleotide biosynthesis, UDP => dTTP (module M00938, complete in this genome):
Step 1: UDP <=> dUDP. Reaction R02018 (nrdA, nrdB), as in step 7 of module M00053.
Step 2: dUDP <=> dUTP. Reaction R02331 (ndk), as in step 8 of module M00053.
Step 3: dUTP => dUMP. dUTP + H2O <=> dUMP + Diphosphate (R02100, EC 3.6.1.23). Catalysed by dUTP diphosphatase: dut (JQC75_01525).
Step 4: dUMP => dTMP. dUMP + 5,10-Methylenetetrahydrofolate <=> Dihydrofolate + dTMP (R02101, EC 2.1.1.45). Catalysed by thymidylate synthase: thyA (JQC75_04105).
Step 5: dTMP => dTDP. ATP + dTMP <=> ADP + dTDP (R02094, EC 2.7.4.9). Catalysed by dTMP kinase: JQC75_10445.
Step 6: dTDP <=> dTTP. ATP + dTDP <=> ADP + dTTP (R02093, EC 2.7.4.6). Catalysed by nucleoside-diphosphate kinase: ndk.

Guanine ribonucleotide biosynthesis, IMP => GDP,GTP (module M00050, complete in this genome):
Step 1: IMP => Xanthosine 5'-phosphate. IMP + NAD+ + H2O <=> Xanthosine 5'-phosphate + NADH + H+ (R01130, EC 1.1.1.205). Catalysed by IMP dehydrogenase: guaB (JQC75_12170).
Step 2: Xanthosine 5'-phosphate => GMP. ATP + Xanthosine 5'-phosphate + Ammonia <=> AMP + Diphosphate + GMP (R01230, EC 6.3.5.2). Catalysed by GMP synthase (glutamine-hydrolysing): guaA (JQC75_12165). Alternatively: ATP + Xanthosine 5'-phosphate + L-Glutamine + H2O <=> AMP + Diphosphate + GMP + L-Glutamate (R01231, EC 6.3.5.2). Catalysed by GMP synthase (glutamine-hydrolysing): guaA.
Step 3: GMP <=> GDP. ATP + GMP <=> ADP + GDP (R00332, EC 2.7.4.8). Catalysed by guanylate kinase: gmk (JQC75_01330).
Step 4: GDP <=> GTP. ATP + GDP <=> ADP + GTP (R00330, EC 2.7.4.6). Catalysed by nucleoside-diphosphate kinase: ndk.

Pyrimidine ribonucleotide biosynthesis, UMP => UDP/UTP,CDP/CTP (module M00052, complete in this genome):
Step 1: UMP <=> UDP. ATP + UMP <=> ADP + UDP (R00158, EC 2.7.4.22). Catalysed by uridylate kinase: pyrH (JQC75_05590).
Step 2: UDP <=> UTP. ATP + UDP <=> ADP + UTP (R00156, EC 2.7.4.6). Catalysed by nucleoside-diphosphate kinase: ndk.
Step 3: UTP => CTP. ATP + UTP + Ammonia <=> ADP + Orthophosphate + CTP (R00571, EC 6.3.4.2). Catalysed by CTP synthase: JQC75_04985. Alternatively: ATP + UTP + L-Glutamine + H2O <=> ADP + Orthophosphate + CTP + L-Glutamate (R00573, EC 6.3.4.2). Catalysed by CTP synthase: JQC75_04985.
Step 4: CTP <=> CDP. ATP + CDP <=> ADP + CTP (R00570, EC 2.7.4.6). Catalysed by nucleoside-diphosphate kinase: ndk.

Adenine ribonucleotide biosynthesis, IMP => ADP,ATP (module M00049, complete in this genome):
Step 1: IMP => N6-(1,2-Dicarboxyethyl)-AMP. GTP + IMP + L-Aspartate <=> GDP + Orthophosphate + N6-(1,2-Dicarboxyethyl)-AMP (R01135, EC 6.3.4.4). Catalysed by adenylosuccinate synthase: JQC75_15780.
Step 2: N6-(1,2-Dicarboxyethyl)-AMP => AMP. N6-(1,2-Dicarboxyethyl)-AMP <=> Fumarate + AMP (R01083, EC 4.3.2.2). Catalysed by adenylosuccinate lyase: purB (JQC75_10550).
Step 3: AMP <=> ADP. ATP + AMP <=> 2 ADP (R00127, EC 2.7.4.3). Catalysed by adenylate kinase: adk (JQC75_06485).
Step 4: ADP <=> ATP. ATP + NDP <=> ADP + Nucleoside triphosphate (R00331, EC 2.7.4.6). Catalysed by nucleoside-diphosphate kinase: ndk.

Adenine ribonucleotide degradation, AMP => Urate (module M00958, partly present):
Step 1: AMP => IMP. Reaction R00181. No gene is listed for this step.
Step 2: IMP => Inosine. IMP + H2O <=> Inosine + Orthophosphate (R01126, EC 3.1.3.5, 3.1.3.-). Catalysed by 5'-nucleotidase: JQC75_12225; 5'-nucleotidase: JQC75_10770; 5'/3'-nucleotidase: surE (JQC75_05015); 5'-nucleotidase / UDP-sugar diphosphatase: JQC75_10335; GMP/IMP 5'-nucleotidase: yrfG (JQC75_00815).
Step 3: From the substrate of step 1: AMP => Adenosine. AMP + H2O <=> Adenosine + Orthophosphate (R00183, EC 3.1.3.5). Catalysed by 5'-nucleotidase: JQC75_12225; 5'-nucleotidase: JQC75_10770; 5'/3'-nucleotidase: surE; 5'-nucleotidase / UDP-sugar diphosphatase: JQC75_10335.
Step 4: Adenosine => Inosine. Adenosine + H2O <=> Inosine + Ammonia (R01560, EC 3.5.4.4). Catalysed by adenosine deaminase: add (JQC75_00405); purine-nucleoside/S-methyl-5'-thioadenosine phosphorylase / adenosine deaminase: pgeF (JQC75_13555).
Step 5: Inosine <=> Hypoxanthine. Inosine + Orthophosphate <=> Hypoxanthine + alpha-D-Ribose 1-phosphate (R01863, EC 2.4.2.1). Catalysed by purine-nucleoside phosphorylase: deoD (JQC75_04670); purine-nucleoside/S-methyl-5'-thioadenosine phosphorylase / adenosine deaminase: pgeF; purine/pyrimidine-nucleoside phosphorylase: JQC75_17610.
Step 6: Hypoxanthine => Xanthine. Reaction R01768 or R01769. No gene is listed for this step.
Step 7: Xanthine => Urate. Reaction R02103 or R02107. No gene is listed for this step.

Guanine ribonucleotide degradation, GMP => Urate (module M00959, partly present):
Step 1: GMP => Guanosine. GMP + H2O <=> Guanosine + Orthophosphate (R01227, EC 3.1.3.5, 3.1.3.-). Catalysed by 5'-nucleotidase: JQC75_12225; 5'-nucleotidase: JQC75_10770; 5'/3'-nucleotidase: surE; 5'-nucleotidase / UDP-sugar diphosphatase: JQC75_10335; GMP/IMP 5'-nucleotidase: yrfG.
Step 2: Guanosine <=> Guanine. Guanosine + Orthophosphate <=> Guanine + alpha-D-Ribose 1-phosphate (R02147, EC 2.4.2.1). Catalysed by purine-nucleoside phosphorylase: deoD; purine-nucleoside/S-methyl-5'-thioadenosine phosphorylase / adenosine deaminase: pgeF; purine/pyrimidine-nucleoside phosphorylase: JQC75_17610.
Step 3: Guanine => Xanthine. Reaction R01676. No gene is listed for this step.
Step 4: Xanthine => Urate. Reaction R02103 or R02107. No gene is listed for this step.

Further reactions:
  AMP => Adenine. AMP + H2O <=> Adenine + D-Ribose 5-phosphate (R00182, EC 3.2.2.4). Catalysed by pyrimidine/purine-5'-nucleotide nucleosidase: JQC75_12555.
  Adenine <=> AMP. AMP + Diphosphate <=> Adenine + 5-Phospho-alpha-D-ribose 1-diphosphate (R00190, EC 2.4.2.7). Catalysed by adenine phosphoribosyltransferase: apt (JQC75_06455).
  Hypoxanthine => IMP. IMP + Diphosphate <=> Hypoxanthine + 5-Phospho-alpha-D-ribose 1-diphosphate (R01132, EC 2.4.2.8). Catalysed by hypoxanthine phosphoribosyltransferase: hpt (JQC75_03630).
  dGTP => Deoxyguanosine. dGTP + H2O <=> Deoxyguanosine + Triphosphate (R01856, EC 3.1.5.1). Catalysed by dGTPase: JQC75_08460.
  dGMP => Deoxyguanosine. dGMP + H2O <=> Deoxyguanosine + Orthophosphate (R01968, EC 3.1.3.5, 3.1.3.89). Catalysed by 5'-nucleotidase: JQC75_12225; 5'-nucleotidase: JQC75_10770; 5'/3'-nucleotidase: surE; 5'-deoxynucleotidase: yfbR (JQC75_08465); 5'-nucleotidase / UDP-sugar diphosphatase: JQC75_10335.
  Deoxyguanosine <=> Guanine. Deoxyguanosine + Orthophosphate <=> Guanine + 2-Deoxy-D-ribose 1-phosphate (R01969, EC 2.4.2.1). Catalysed by purine-nucleoside phosphorylase: deoD.
  Guanine => GMP. GMP + Diphosphate <=> Guanine + 5-Phospho-alpha-D-ribose 1-diphosphate (R01229, EC 2.4.2.8). Catalysed by hypoxanthine phosphoribosyltransferase: hpt.
  dGMP <=> dGDP. ATP + dGMP <=> ADP + dGDP (R02090, EC 2.7.4.8). Catalysed by guanylate kinase: gmk.
  CMP => Cytosine. CMP + H2O <=> Cytosine + D-Ribose 5-phosphate (R00510, EC 3.2.2.10). Catalysed by pyrimidine/purine-5'-nucleotide nucleosidase: JQC75_12555.
  Uracil => UMP. UMP + Diphosphate <=> Uracil + 5-Phospho-alpha-D-ribose 1-diphosphate (R00966, EC 2.4.2.9). Catalysed by uracil phosphoribosyltransferase: upp (JQC75_10755).
  UMP => Uridine. UMP + H2O <=> Uridine + Orthophosphate (R00963, EC 3.1.3.5, 3.1.3.-). Catalysed by 5'-nucleotidase: JQC75_12225; 5'-nucleotidase: JQC75_10770; 5'/3'-nucleotidase: surE; pyrimidine 5'-nucleotidase: yjjG (JQC75_01400); 5'-nucleotidase / UDP-sugar diphosphatase: JQC75_10335.
  Uridine => UMP. ATP + Uridine <=> ADP + UMP (R00964, EC 2.7.1.48). Catalysed by uridine kinase: udk (JQC75_10465).
  UMP => Uracil. UMP + H2O <=> Uracil + D-Ribose 5-phosphate (R12955, EC 3.2.2.10). Catalysed by pyrimidine/purine-5'-nucleotide nucleosidase: JQC75_12555.
  Uridine => UMP. GTP + Uridine <=> GDP + UMP (R00968, EC 2.7.1.48). Catalysed by uridine kinase: udk.
  Uridine <=> Uracil. Uridine + Orthophosphate <=> Uracil + alpha-D-Ribose 1-phosphate (R01876, EC 2.4.2.2, 2.4.2.3). Catalysed by uridine phosphorylase: udp (JQC75_01970); purine/pyrimidine-nucleoside phosphorylase: JQC75_17610.
  CMP => Cytidine. CMP + H2O <=> Cytidine + Orthophosphate (R00511, EC 3.1.3.5, 3.1.3.-). Catalysed by 5'-nucleotidase: JQC75_12225; 5'-nucleotidase: JQC75_10770; 5'/3'-nucleotidase: surE; pyrimidine 5'-nucleotidase: yjjG; 5'-nucleotidase / UDP-sugar diphosphatase: JQC75_10335.
  Cytidine => CMP. ATP + Cytidine <=> ADP + CMP (R00513, EC 2.7.1.48). Catalysed by uridine kinase: udk.
  CMP <=> CDP. ATP + CMP <=> ADP + CDP (R00512, EC 2.7.4.25). Catalysed by CMP/dCMP kinase: cmk (JQC75_08650).
  Cytidine => CMP. GTP + Cytidine <=> GDP + CMP (R00517, EC 2.7.1.48). Catalysed by uridine kinase: udk.
  Cytidine => Uridine. Cytidine + H2O <=> Uridine + Ammonia (R01878, EC 3.5.4.5). Catalysed by cytidine deaminase: cdd (JQC75_10095).
  Cytidine <=> Cytosine. Cytidine + Orthophosphate <=> Cytosine + alpha-D-Ribose 1-phosphate (R02296, EC 2.4.2.2). Catalysed by purine/pyrimidine-nucleoside phosphorylase: JQC75_17610.
  dUMP => dUDP. ATP + dUMP <=> ADP + dUDP (R02098, EC 2.7.4.9). Catalysed by dTMP kinase: JQC75_10445.
  dUMP => Deoxyuridine. dUMP + H2O <=> Deoxyuridine + Orthophosphate (R02102, EC 3.1.3.5, 3.1.3.89, 3.1.3.-). Catalysed by 5'-nucleotidase: JQC75_12225; 5'-nucleotidase: JQC75_10770; 5'/3'-nucleotidase: surE; 5'-deoxynucleotidase: yfbR; pyrimidine 5'-nucleotidase: yjjG; 5'-nucleotidase / UDP-sugar diphosphatase: JQC75_10335.
  Deoxyuridine => dUMP. ATP + Deoxyuridine <=> ADP + dUMP (R02099, EC 2.7.1.21). Catalysed by thymidine kinase: JQC75_05755.
  dCMP => Deoxycytidine. dCMP + H2O <=> Deoxycytidine + Orthophosphate (R01664, EC 3.1.3.5, 3.1.3.89, 3.1.3.-). Catalysed by 5'-nucleotidase: JQC75_12225; 5'-nucleotidase: JQC75_10770; 5'/3'-nucleotidase: surE; 5'-deoxynucleotidase: yfbR; pyrimidine 5'-nucleotidase: yjjG; 5'-nucleotidase / UDP-sugar diphosphatase: JQC75_10335.
  dCMP <=> dCDP. ATP + dCMP <=> ADP + dCDP (R01665, EC 2.7.4.25). Catalysed by CMP/dCMP kinase: cmk.
  Deoxycytidine => Deoxyuridine. Deoxycytidine + H2O <=> Deoxyuridine + Ammonia (R02485, EC 3.5.4.5). Catalysed by cytidine deaminase: cdd.
  dCTP => dUTP. dCTP + H2O <=> dUTP + Ammonia (R02325, EC 3.5.4.13). Catalysed by dCTP deaminase: dcd (JQC75_10460).
  dTMP => Thymidine. dTMP + H2O <=> Thymidine + Orthophosphate (R01569, EC 3.1.3.5, 3.1.3.89, 3.1.3.-). Catalysed by 5'-nucleotidase: JQC75_12225; 5'-nucleotidase: JQC75_10770; 5'/3'-nucleotidase: surE; 5'-deoxynucleotidase: yfbR; pyrimidine 5'-nucleotidase: yjjG; 5'-nucleotidase / UDP-sugar diphosphatase: JQC75_10335.
  Thymidine => dTMP. ATP + Thymidine <=> ADP + dTMP (R01567, EC 2.7.1.21). Catalysed by thymidine kinase: JQC75_05755.
  dTMP => Thymine. dTMP + H2O <=> Thymine + 2-Deoxy-D-ribose 1-phosphate (R12956, EC 3.2.2.10). Catalysed by pyrimidine/purine-5'-nucleotide nucleosidase: JQC75_12555.
  Thymidine <=> Thymine. Thymidine + Orthophosphate <=> Thymine + 2-Deoxy-D-ribose 1-phosphate (R01570, EC 2.4.2.2, 2.4.2.4). Catalysed by thymidine phosphorylase: deoA (JQC75_04660); purine/pyrimidine-nucleoside phosphorylase: JQC75_17610.
  dTTP => dTMP. dTTP + H2O <=> dTMP + Diphosphate (R11323, EC 3.6.1.9, 3.6.1.-). Catalysed by nucleoside triphosphate diphosphatase: mazG (JQC75_04980); nucleoside triphosphate pyrophosphatase: maf (JQC75_02245).
  Inosine <=> IMP. ATP + Inosine <=> ADP + IMP (R01131, EC 2.7.1.73). Catalysed by inosine kinase: JQC75_06495.
  Adenosine <=> Adenine. Adenosine + Orthophosphate <=> Adenine + alpha-D-Ribose 1-phosphate (R01561, EC 2.4.2.1). Catalysed by purine-nucleoside phosphorylase: deoD; purine-nucleoside/S-methyl-5'-thioadenosine phosphorylase / adenosine deaminase: pgeF; purine/pyrimidine-nucleoside phosphorylase: JQC75_17610.
  Xanthine => Xanthosine 5'-phosphate. Xanthosine 5'-phosphate + Diphosphate <=> Xanthine + 5-Phospho-alpha-D-ribose 1-diphosphate (R02142, EC 2.4.2.8). Catalysed by hypoxanthine phosphoribosyltransferase: hpt.
  Xanthosine 5'-phosphate => Xanthosine. Xanthosine 5'-phosphate + H2O <=> Xanthosine + Orthophosphate (R02719, EC 3.1.3.5). Catalysed by 5'-nucleotidase: JQC75_12225; 5'-nucleotidase: JQC75_10770; 5'/3'-nucleotidase: surE; 5'-nucleotidase / UDP-sugar diphosphatase: JQC75_10335.
  Xanthosine <=> Xanthine. Xanthosine + Orthophosphate <=> Xanthine + alpha-D-Ribose 1-phosphate (R02297, EC 2.4.2.1). Catalysed by purine-nucleoside phosphorylase: deoD; purine/pyrimidine-nucleoside phosphorylase: JQC75_17610.
  ATP => AMP. ATP + H2O <=> AMP + Diphosphate (R00087, EC 3.6.1.9). Catalysed by nucleoside triphosphate diphosphatase: mazG.
  ATP => dATP. ATP + Formate <=> dATP + CO2 + H2O (R11634, EC 1.1.98.6). Catalysed by ribonucleoside-triphosphate reductase (formate): nrdD (JQC75_06290).
  GTP => GMP. GTP + H2O <=> GMP + Diphosphate (R00426, EC 3.6.1.9). Catalysed by nucleoside triphosphate diphosphatase: mazG.
  GTP => dGTP. GTP + Formate <=> dGTP + CO2 + H2O (R11633, EC 1.1.98.6). Catalysed by ribonucleoside-triphosphate reductase (formate): nrdD.
  UTP => UMP. UTP + H2O <=> UMP + Diphosphate (R00662, EC 3.6.1.9, 3.6.1.-). Catalysed by nucleoside triphosphate diphosphatase: mazG; nucleoside triphosphate pyrophosphatase: maf; UTP pyrophosphatase: JQC75_06265.
  UTP => dUTP. UTP + Formate <=> dUTP + CO2 + H2O (R11635, EC 1.1.98.6). Catalysed by ribonucleoside-triphosphate reductase (formate): nrdD.
  CTP => CMP. CTP + H2O <=> CMP + Diphosphate (R00515, EC 3.6.1.9, 3.6.1.-). Catalysed by nucleoside triphosphate diphosphatase: mazG; nucleoside triphosphate pyrophosphatase: maf.
  CTP => dCTP. CTP + Formate <=> dCTP + CO2 + H2O (R11636, EC 1.1.98.6). Catalysed by ribonucleoside-triphosphate reductase (formate): nrdD.
  Guanosine <=> GMP. ATP + Guanosine <=> ADP + GMP (R01228, EC 2.7.1.73). Catalysed by inosine kinase: JQC75_06495.
  XTP => Xanthosine 5'-phosphate. XTP + H2O <=> Xanthosine 5'-phosphate + Diphosphate (R02720, EC 3.6.1.66). Catalysed by XTP/dITP diphosphohydrolase: rdgB (JQC75_12875).
  dIDP <=> dITP. ATP + dIDP <=> ADP + dITP (R03530, EC 2.7.4.6). Catalysed by nucleoside-diphosphate kinase: ndk.
  dITP => 2'-Deoxyinosine 5'-phosphate. dITP + H2O <=> 2'-Deoxyinosine 5'-phosphate + Diphosphate (R03531, EC 3.6.1.66). Catalysed by XTP/dITP diphosphohydrolase: rdgB.
  2'-Deoxyinosine 5'-phosphate => Deoxyinosine. 2'-Deoxyinosine 5'-phosphate + H2O <=> Deoxyinosine + Orthophosphate (R12958, EC 3.1.3.5, 3.1.3.89). Catalysed by 5'-nucleotidase: JQC75_12225; 5'-nucleotidase: JQC75_10770; 5'/3'-nucleotidase: surE; 5'-deoxynucleotidase: yfbR; 5'-nucleotidase / UDP-sugar diphosphatase: JQC75_10335.
  Deoxyinosine <=> Hypoxanthine. Deoxyinosine + Orthophosphate <=> Hypoxanthine + 2-Deoxy-D-ribose 1-phosphate (R02748, EC 2.4.2.1). Catalysed by purine-nucleoside phosphorylase: deoD.
  XTP => XDP. XTP + H2O <=> XDP + Orthophosphate (R12589, EC 3.6.1.73). Catalysed by inosine/xanthosine triphosphatase: yjjX (JQC75_14365).
  ITP => IDP. ITP + H2O <=> IDP + Orthophosphate (R00719, EC 3.6.1.73). Catalysed by inosine/xanthosine triphosphatase: yjjX.
  IDP <=> ITP. ATP + IDP <=> ADP + ITP (R00722, EC 2.7.4.6). Catalysed by nucleoside-diphosphate kinase: ndk.
  dAMP <=> dADP. ATP + dAMP <=> ADP + dADP (R01547, EC 2.7.4.3). Catalysed by adenylate kinase: adk.
  dAMP => Deoxyadenosine. dAMP + H2O <=> Deoxyadenosine + Orthophosphate (R02088, EC 3.1.3.5, 3.1.3.89). Catalysed by 5'-nucleotidase: JQC75_12225; 5'-nucleotidase: JQC75_10770; 5'/3'-nucleotidase: surE; 5'-deoxynucleotidase: yfbR; 5'-nucleotidase / UDP-sugar diphosphatase: JQC75_10335.
  Deoxyadenosine => Deoxyinosine. Deoxyadenosine + H2O <=> Deoxyinosine + Ammonia (R02556, EC 3.5.4.4). Catalysed by adenosine deaminase: add.
  Deoxyadenosine <=> Adenine. Deoxyadenosine + Orthophosphate <=> Adenine + 2-Deoxy-D-ribose 1-phosphate (R02557, EC 2.4.2.1). Catalysed by purine-nucleoside phosphorylase: deoD.

Modules complete in this genome:
  Adenine ribonucleotide biosynthesis, IMP => ADP,ATP (M00049)
  Guanine ribonucleotide biosynthesis, IMP => GDP,GTP (M00050)
  Pyrimidine ribonucleotide biosynthesis, UMP => UDP/UTP,CDP/CTP (M00052)
  Deoxyribonucleotide biosynthesis, ADP/GDP/CDP/UDP => dATP/dGTP/dCTP/dUTP (M00053)
  Pyrimidine deoxyribonucleotide biosynthesis, UDP => dTTP (M00938)
